One subsystem of bin1.fa_assembly.RAST.mdl (vicru93/Community-scale-metabolic-modelling-in-AD), a genome-scale metabolic model of an organism or community that the file does not name: 3 reactions and 2 genes.
The model file names no subsystems; reactions are grouped by the subsystem or pathway that their identifiers have in BiGG, VMH, KEGG or MetaCyc, so a group may be only a fragment of its pathway.

reaction | equation | compartment | EC | gene rule | PMID
ammonia:NAD+ oxidoreductase | H2O + NAD + NH3 <-> NADH + 2 H+ + Hydroxylamine | cytosol | 1.7.1.10, 1.7.99.1 | bin1.fa_assembly.RAST.CDS.673 and bin1.fa_assembly.RAST.CDS.673_mRNA | -
carbamate hydro-lyase | 2 H+ + Carbamate -> CO2 + NH3 | cytosol | 4.2.1.104, 3.5.1.110 | - | -
carbonate hydro-lyase (carbon-dioxide-forming) | H2O + CO2 -> H+ + H2CO3 | cytosol | 4.2.1.1 | - | -

Genes: bin1.fa_assembly.RAST.CDS.673, bin1.fa_assembly.RAST.CDS.673_mRNA

Subsystem: Nitrogen metabolism